Cardiolipin Biosynthesis CL(a-13:0/i-17:0/i-17:0/i-16:0) (SMP0047076, PW047982)

Organism: Homo sapiens
Category: Disease

Reactions and transport
1. NADH + Dihydroxyacetone phosphate + Hydrogen Ion => NAD + Glycerol 3-phosphate; enzyme: Glycerol-3-phosphate dehydrogenase [NAD(+)], cytoplasmic (GPD1)
2. Anteisotridecanoyl-CoA + Glycerol 3-phosphate => Coenzyme A + LPA(a-13:0/0:0); enzyme: Glycerol-3-phosphate acyltransferase 1, mitochondrial (GPAM)
3. Isoheptadecanoyl-CoA + LPA(a-13:0/0:0) => Coenzyme A + PA(a-13:0/i-17:0); enzyme: 1-acyl-sn-glycerol-3-phosphate acyltransferase epsilon (AGPAT5)
4. Cytidine triphosphate + PA(a-13:0/i-17:0) => CDP-DG(a-13:0/i-17:0) + Pyrophosphate; enzyme: Phosphatidate cytidylyltransferase 2 (CDS2); EC 2.7.7.41
5. CDP-DG(a-13:0/i-17:0) + Glycerol 3-phosphate => Cytidine monophosphate + PGP(a-13:0/i-17:0); enzyme: CDP-diacylglycerol--glycerol-3-phosphate 3-phosphatidyltransferase, mitochondrial (PGS1); EC 2.7.8.5
6. Water + PGP(a-13:0/i-17:0) => Phosphate + PG(a-13:0/i-17:0); enzyme: Phosphatidylglycerophosphatase and protein-tyrosine phosphatase 1 (PTPMT1)
7. CDP-DG(i-17:0/i-16:0) + PG(a-13:0/i-17:0) => CL(a-13:0/i-17:0/i-17:0/i-16:0) + Cytidine monophosphate; enzyme: Cardiolipin synthase (CRLS1)

Linked pathways
Glycolysis via Dihydroxyacetone phosphate

Proteins
Phosphatidate cytidylyltransferase 2 (CDS2, O95674); Cardiolipin synthase (CRLS1, Q9UJA2); CDP-diacylglycerol--glycerol-3-phosphate 3-phosphatidyltransferase, mitochondrial (PGS1, Q32NB8); Glycerol-3-phosphate acyltransferase 1, mitochondrial (GPAM, Q9HCL2); Glycerol-3-phosphate dehydrogenase [NAD(+)], cytoplasmic (GPD1, P21695); Phosphatidylglycerophosphatase and protein-tyrosine phosphatase 1 (PTPMT1, Q8WUK0); 1-acyl-sn-glycerol-3-phosphate acyltransferase epsilon (AGPAT5, Q9NUQ2)

Metabolites
Anteisotridecanoyl-CoA; CDP-DG(a-13:0/i-17:0); CDP-DG(i-17:0/i-16:0); CL(a-13:0/i-17:0/i-17:0/i-16:0); Coenzyme A; Cytidine monophosphate; Cytidine triphosphate; Dihydroxyacetone phosphate; Glycerol 3-phosphate; Hydrogen Ion; Isoheptadecanoyl-CoA; LPA(a-13:0/0:0); NAD; NADH; PA(a-13:0/i-17:0); PG(a-13:0/i-17:0); PGP(a-13:0/i-17:0); Phosphate; Pyrophosphate; Water

Description
Cardiolipin (CL) is an important component of the inner mitochondrial membrane where it constitutes about 20% of the total lipid composition. It is essential for the optimal function of numerous enzymes that are involved in mitochondrial energy metabolism. (Wikipedia) Cardiolipin biosynthesis occurs mainly in the mitochondria, but there also exists an alternative synthesis route for CDP-diacylglycerol that takes place in the endoplasmic reticulum. This second route may supplement this pathway. All membrane-localized enzymes are coloured dark green in the image. First, dihydroxyacetone phosphate (or glycerone phosphate) from glycolysis is used by the cytosolic enzyme glycerol-3-phosphate dehydrogenase [NAD(+)] to synthesize sn-glycerol 3-phosphate. Second, the mitochondrial outer membrane enzyme glycerol-3-phosphate acyltransferase esterifies an acyl-group to the sn-1 position of sn-glycerol 3-phosphate to form 1-acyl-sn-glycerol 3-phosphate (lysophosphatidic acid or LPA). Third, the enzyme 1-acyl-sn-glycerol-3-phosphate acyltransferase converts LPA into phosphatidic acid (PA or 1,2-diacyl-sn-glycerol 3-phosphate) by esterifying an acyl-group to the sn-2 position of the glycerol backbone. PA is then transferred to the inner mitochondrial membrane to continue cardiolipin synthesis. Fourth, magnesium-dependent phosphatidate cytidylyltransferase catalyzes the conversion of PA into CDP-diacylglycerol. Fifth, CDP-diacylglycerol--glycerol-3-phosphate 3-phosphatidyltransferase synthesizes phosphatidylglycerophosphate (PGP). Sixth, phosphatidylglycerophosphatase and protein-tyrosine phosphatase dephosphorylates PGP to form phosphatidylglycerol (PG). Last, cardiolipin synthase catalyzes the synthesis of cardiolipin by transferring a phosphatidyl group from a second CDP-diacylglycerol to PG. It requires a divalent metal cation cofactor. Newly synthesized cardiolipins undergo remodeling, a process carried out by the enzyme tafazzin. A mutated tafazzin gene disrupts this post-synthetic remodeling and causes Barth syndrome (BTHS), an X-linked human disease (PMID: 16973164). BTHS patients seem to lack acyl specificity and consequently, many potential cardiolipin species can exist (PMID: 16226238).

References
PMID 16678169, PMID 21173190, PMID 22409430, PMID 18238778, PMID 16460752, PMID 24549054, PMID 7772607, PMID 14702039, PMID 17974005